One subsystem of ectocyc (bioasp/meneco), a genome-scale metabolic model of an organism or community that the file does not name: 4 reactions.
The model file names no subsystems; reactions are grouped by the subsystem or pathway that their identifiers have in BiGG, VMH, KEGG or MetaCyc, so a group may be only a fragment of its pathway.

1. violaxanthin:ascorbate oxidoreductase
   H+: H + violaxanthin: C40H56O4 + L-ascorbate: C6H7O6 → antheraxanthin: C40H56O3 + L-dehydro-ascorbate: C6H6O6 + H2O: H2O  (CCO-CYTOSOL)

2. antheraxanthin:ascorbate oxidoreductase
   H+: H + antheraxanthin: C40H56O3 + L-ascorbate: C6H7O6 → zeaxanthin: C40H56O2 + L-dehydro-ascorbate: C6H6O6 + H2O: H2O  (CCO-CYTOSOL)

3. zeaxanthin,NADH:oxygen oxidoreductase
   zeaxanthin: C40H56O2 + NAD(P)H: + H+: H + oxygen: O2 → antheraxanthin: C40H56O3 + NAD(P)+: + H2O: H2O  (CCO-CYTOSOL)

4. zeaxanthin,NADH:oxygen oxidoreductase
   antheraxanthin: C40H56O3 + NAD(P)H: + H+: H + oxygen: O2 → violaxanthin: C40H56O4 + NAD(P)+: + H2O: H2O  (CCO-CYTOSOL)

Subsystem: superpathway of carotenoid biosynthesis in plants